EMBL GEMs Clostridium aerotolerans DSM 5434: Central Metabolism
Organism: Clostridium aerotolerans DSM 5434
6 reactions and 6 genes.
The model file names no subsystems; reactions are grouped by the subsystem or pathway that their identifiers have in BiGG, VMH, KEGG or MetaCyc, so a group may be only a fragment of its pathway.

- H+ + NADPH + Succinic semialdehyde <=> Gamma-hydroxybutyrate + NADP+ in the cytosol. Gamma-hydroxybutyrate dehydrogenase (NADPH) (EC 1.1.1.-, 1.1.1.), no gene assigned.
- Gamma-hydroxybutyrate + Succinyl-CoA <=> Succinate + 4-Hydroxybutanoyl-CoA in the cytosol. 3-oxoacid CoA-transferase (Succinyl-CoA: 4-hydroxybutanoate), encoded by WP_026891634.1.
- Myo-Inositol + NAD+ => H+ + NADH + 2-Inosose in the cytosol. Inositol 2-dehydrogenase (EC 1.1.1.18), encoded by WP_026890009.1 or WP_026891978.1.
- Acetoacetate + Succinyl-CoA => Acetoacetyl-CoA + Succinate in the cytosol. 3-oxoacid CoA-transferase (Succinyl-CoA: acetoacetate) (EC 2.8.3.5), encoded by WP_026890484.1 or WP_026891634.1.
- ATP + Phosphate + Pyruvate => AMP + H+ + Phosphoenolpyruvate + Diphosphate in the cytosol. Pyruvate,phosphate dikinase. (EC 2.7.9.1), encoded by WP_026890534.1.
- Vinylacetyl-CoA <=> Crotonoyl-CoA in the cytosol. Vinylacetyl-CoA Delta-isomerase (EC 5.3.3.3), encoded by WP_026891633.1.

Genes: WP_026890009.1, WP_026891978.1, WP_026890484.1, WP_026891634.1, WP_026890534.1, WP_026891633.1